Fatty acid biosynthesis in Burkholderia cenocepacia H111
Subsystem of AGORA2 Burkholderia cenocepacia H111, a genome-scale metabolic model of Burkholderia cenocepacia H111, version 2.01. It holds 3 reactions and 12 genes.

1. 3-Hydroxy-OPC4-CoA :NAD+ Oxidoreductase
   3-Hydroxy-OPC4-CoA + NAD+ ⇌ 3-Oxo-OPC4-CoA + H+ + NADH  (cytosol)
   Genes: I35_RS13940 or WP_043206209.1 or I35_RS14745 or WP_006497634.1 or WP_006494699.1 or WP_006498956.1 or I35_RS05695 or WL90_RS09940 [WP_006483901.1] or I35_RS09480 or I35_RS27315 or WL90_RS14210 [WP_006497386.1] or I35_RS34285

2. 3-Hydroxy-OPC6-CoA:NAD+ Oxidoreductase
   3-Hydroxy-OPC6-CoA + NAD+ ⇌ 3-Oxo-OPC6-CoA + H+ + NADH  (cytosol)
   Genes: WP_006498956.1 or WL90_RS09940 [WP_006483901.1] or I35_RS05695 or I35_RS09480 or I35_RS27315 or I35_RS34285 or WL90_RS14210 [WP_006497386.1] or I35_RS13940 or WP_043206209.1 or I35_RS14745 or WP_006497634.1 or WP_006494699.1

3. 3-Hydroxy-OPC8-CoA:NAD+ Oxidoreductase
   3-Hydroxy-OPC8-CoA + NAD+ ⇌ 3-Oxo-OPC8-CoA + H+ + NADH  (cytosol)
   Genes: I35_RS13940 or WP_006494699.1 or WP_006497634.1 or I35_RS14745 or WP_043206209.1 or WL90_RS14210 [WP_006497386.1] or I35_RS34285 or WL90_RS09940 [WP_006483901.1] or I35_RS05695 or WP_006498956.1 or I35_RS27315 or I35_RS09480

Genes: I35_RS13940, WP_043206209.1, I35_RS14745, WP_006497634.1, WP_006494699.1, WP_006498956.1, I35_RS05695, WL90_RS09940, I35_RS09480, I35_RS27315, WL90_RS14210, I35_RS34285